A KEGG organism pathway
Organism: Bifidobacterium breve NCFB 2258 (Prokaryotes > Bacteria > Actinomycetota > Bifidobacterium)
The steps and any description are KEGG's general ones. This genome's genes are matched to them by orthology.

## Interactions and regulation (reference wiring, genes placed by orthology)
  Key: -> activation, -| inhibition, => induced expression, =| repressed expression, --- binding, -+- dissociation, ..> indirect effect, -/- lost interaction, ... state change.
  Orthophosphate is linked to B2258_1702 [senX3]/B2258_1586 [senX3] (relation type not given)
  B2258_1702 [senX3]/B2258_1586 [senX3] -> B2258_1701 [regX3] (phosphorylation)
  B2258_1701 [regX3] => B2258_1700 [pstS]; B2258_1702 [senX3]/B2258_1586 [senX3]
  B2258_0223 [glnD] -> B2258_0222 [glnB]

## Genes
  B2258_1702: Phosphate regulon sensor protein PhoR [K07768; EC 2.7.13.3]
  B2258_1586: Sensor-like histidine kinase senX3 [K07768; EC 2.7.13.3]
  B2258_1701: Two-component response regulator PhoP [K07776]
  B2258_1700: Phosphate-binding protein [K02040]
  B2258_0078: trypsin-like serine protease [K08372; EC 3.4.21.-]
  B2258_0001: Chromosomal replication initiator protein DnaA [K02313]
  B2258_1503: hypothetical protein [K20482]
  B2258_0242: Two-component response regulator [K07684]
  B2258_1552: Two component system histidine kinase [K07675; EC 2.7.13.3]
  B2258_0121: type II/IV secretion system protein TadA [K02283; EC 7.4.2.8]
  B2258_0122: putative membrane spanning protein, TadB-like protein [K12510]
  B2258_0223: [protein-PII] uridylyltransferase [K00990; EC 2.7.7.59]
  B2258_0222: Nitrogen regulatory protein P-II [K04751]
  B2258_1254: Glutamine synthetase [K01915; EC 6.3.1.2]
  B2258_0638: Glutamine synthetase [K01915; EC 6.3.1.2]
  B2258_0439: Transcription regulator, crp family [K10914]
  B2258_1576: Protein tyrosine phosphatase [K25307; EC 3.1.3.48]
  B2258_0401: Protein tyrosine phosphatase [K25307; EC 3.1.3.48]

Name of this pathway: Two-component system - Bifidobacterium breve NCFB 2258
KEGG pathway bbrn02020
Class: Environmental Information Processing > Signal transduction
